Phenylobacterium-zucineum (paromita98/RECONSTRUCTION-OF-GENOME-SCALE-METABOLIC-MODEL): glucosinolate biosynthesis from phenylalanine
Organism: Phenylobacterium zucineum
7 reactions and 4 genes.

- H2O + L-Cysteine => Pyruvate + H+ + NH3 + H2S in the cytosol. L-Cysteine hydrogen-sulfide-lyase (deaminating; pyruvate-forming) (EC 4.4.1.1, 4.2.1.15), encoded by NC_011144_1_1662120_1661029 or NC_011144_1_1838926_1840059 or NC_011144_1_3358402_3359433 or NC_011144_1_67492_68616.
- H2O + L-Cystine <=> Pyruvate + NH3 + Thiocysteine in the cytosol. L-Cystine L-Cysteine-lyase (deaminating) (EC 4.4.1.1, 4.2.1.15), encoded by NC_011144_1_1662120_1661029 or NC_011144_1_1838926_1840059 or NC_011144_1_3358402_3359433 or NC_011144_1_67492_68616.
- H2O + Cystathionine => Pyruvate + NH3 + Homocysteine in the cytosol. Cystathionine L-homocysteine-lyase (deaminating) (EC 4.4.1.13, 4.4.1.6, 4.4.1.8), encoded by NC_011144_1_1662120_1661029 or NC_011144_1_1838926_1840059.
- H2O + Selenocystathionine => Pyruvate + NH3 + Selenohomocysteine in the cytosol. Selenocystathionine L-homocysteine-lyase (deaminating) (EC 4.4.1.13, 4.4.1.6, 4.4.1.8), encoded by NC_011144_1_1662120_1661029 or NC_011144_1_1838926_1840059.
- H+ + H2O + S-Alkyl-L-cysteine => Pyruvate + NH3 + Alkyl thiol in the cytosol. S-Alkyl-L-cysteine alkylthiol-lyase (deaminating) (EC 4.4.1.13, 4.4.1.6, 4.4.1.8), encoded by NC_011144_1_1662120_1661029 or NC_011144_1_1838926_1840059.
- H+ + H2O + S-Aryl-L-cysteine => Pyruvate + NH3 + RSH in the cytosol. RS-CH2-CH(NH3+)COO- thiol-lyase (deaminating) (EC 4.4.1.13, 4.4.1.6, 4.4.1.8), encoded by NC_011144_1_1662120_1661029 or NC_011144_1_1838926_1840059.
- H2O + (2R)-2-azaniumyl-4-{[(2R)-2-azaniumyl-2-carboxylatoethyl]sulfanyl}butanoate => Pyruvate + NH3 + Homocysteine in the cytosol. L-cystathionine L-homocysteine-lyase (deaminating; pyruvate-forming) (EC 4.4.1.13, 4.4.1.6, 4.4.1.8), encoded by NC_011144_1_1662120_1661029 or NC_011144_1_1838926_1840059.